Lreu (Lactobacillus_reuteri_MM41A_GEM): Pentose phosphate pathway
Organism: Limosilactobacillus reuteri
9 reactions and 6 genes.
The model file names no subsystems; reactions are grouped by the subsystem or pathway that their identifiers have in BiGG, VMH, KEGG or MetaCyc, so a group may be only a fragment of its pathway.

reaction | equation | compartment | EC | gene rule | PMID
G6PDH2r: glucose 6-phosphate dehydrogenase | D-Glucose 6-phosphate + NADP+ ⇌ 6-phospho-D-glucono-1,5-lactone + H+ + NADPH | cytosol | 1.1.1.363, 1.1.1.49 | MBLCLPDI_01921 | -
PGL: 6 phosphogluconolactonase | 6-phospho-D-glucono-1,5-lactone + H2O → 6-Phospho-D-gluconate + H+ | cytosol | 3.1.1.31 | MBLCLPDI_00660 | -
GND: phosphogluconate dehydrogenase | 6-Phospho-D-gluconate + NADP+ → CO2 + NADPH + D-Ribulose 5-phosphate | cytosol | 1.1.1.351, 1.1.1.44 | MBLCLPDI_01922 | -
RPE: ribulose 5 phosphate 3 epimerase | D-Ribulose 5-phosphate ⇌ D-Xylulose 5-phosphate | cytosol | 5.1.3.1 | MBLCLPDI_01299 | -
TKT1: Transketolase | alpha-D-Ribose 5-phosphate + D-Xylulose 5-phosphate ⇌ Glyceraldehyde 3-phosphate + Sedoheptulose 7-phosphate | cytosol | 2.2.1.1 | - | -
TALA: Transaldolase | Glyceraldehyde 3-phosphate + Sedoheptulose 7-phosphate ⇌ D-Erythrose 4-phosphate + D-Fructose 6-phosphate | cytosol | 2.2.1.2 | - | -
TKT2: Transketolase | D-Erythrose 4-phosphate + D-Xylulose 5-phosphate ⇌ D-Fructose 6-phosphate + Glyceraldehyde 3-phosphate | cytosol | 2.2.1.1 | - | -
RPI: ribose 5 phosphate isomerase | alpha-D-Ribose 5-phosphate ⇌ D-Ribulose 5-phosphate | cytosol | 5.3.1.6 | MBLCLPDI_00325 | -
G6PI: Glucose 6 phosphate isomerase | D-Glucose 6-phosphate ⇌ beta-D-glucose 6-phosphate | cytosol | 5.1.3.15, 5.3.1.9 | MBLCLPDI_00462 | -

Genes: MBLCLPDI_01921, MBLCLPDI_00462, MBLCLPDI_01922, MBLCLPDI_00660, MBLCLPDI_01299, MBLCLPDI_00325